Aminoacyl-tRNA biosynthesis in Homo sapiens
Subsystem of blankName (saracardoso/Metabolic_Models), a genome-scale metabolic model of Homo sapiens. It holds 20 reactions and 20 genes.

reaction | equation | compartment | EC | gene rule | PMID
MAR05130 | ATP + tRNA(tyr) + tyrosine -> AMP + L-tyrosyl-tRNA(tyr) + PPi | cytosol | 6.1.1.1 | YARS1 | -
MAR05131 | alanine + ATP + tRNA(ala) -> AMP + L-alanyl-tRNA(ala) + PPi | cytosol | 6.1.1.7 | AARS1 | -
MAR05132 | arginine + ATP + tRNA(arg) -> AMP + L-arginyl-tRNA(arg) + PPi | cytosol | 6.1.1.19 | RARS1 | -
MAR05133 | asparagine + ATP + tRNA(asn) -> AMP + L-asparaginyl-tRNA(asn) + PPi | cytosol | 6.1.1.22 | NARS1 | -
MAR05134 | aspartate + ATP + tRNA(asp) -> AMP + L-aspartyl-tRNA(asp) + PPi | cytosol | 6.1.1.12 | DARS1 | -
MAR05135 | ATP + cysteine + tRNA(cys) -> AMP + L-cysteinyl-tRNA(cys) + PPi | cytosol | 6.1.1.16 | CARS1 | -
MAR05136 | ATP + glutamine + tRNA(gln) -> AMP + L-glutaminyl-tRNA(gln) + PPi | cytosol | 6.1.1.18 | QARS1 | -
MAR05137 | ATP + glutamate + tRNA(glu) -> AMP + L-glutamyl-tRNA(glu) + PPi | cytosol | 6.1.1.17 | EPRS1 | -
MAR05138 | ATP + glycine + tRNA(gly) -> AMP + glycyl-tRNA(gly) + PPi | cytosol | 6.1.1.14 | GARS1 | -
MAR05139 | ATP + histidine + tRNA(his) -> AMP + L-histidyl-tRNA(his) + PPi | cytosol | 6.1.1.21 | HARS1 | -
MAR05140 | ATP + isoleucine + tRNA(ile) -> AMP + L-isoleucyl-tRNA(ile) + PPi | cytosol | 6.1.1.5 | IARS1 | -
MAR05141 | ATP + leucine + tRNA(leu) -> AMP + L-leucyl-tRNA(leu) + PPi | cytosol | 6.1.1.4 | LARS1 | -
MAR05142 | ATP + lysine + tRNA(lys) -> AMP + L-lysyl-tRNA(lys) + PPi | cytosol | 6.1.1.6 | KARS1 | -
MAR05143 | ATP + methionine + tRNA(met) -> AMP + L-methionyl-tRNA(met) + PPi | cytosol | 6.1.1.10 | MARS1 | -
MAR05145 | ATP + phenylalanine + tRNA(phe) -> AMP + L-phenylalanyl-tRNA(phe) + PPi | cytosol | 6.1.1.20 | FARSB and FARSA | -
MAR05146 | ATP + proline + tRNA(pro) -> AMP + L-prolyl-tRNA(pro) + PPi | cytosol | 6.1.1.15 | EPRS1 | -
MAR05147 | ATP + serine + tRNA(ser) -> AMP + L-seryl-tRNA(ser) + PPi | cytosol | 6.1.1.11 | SARS1 | -
MAR05148 | ATP + threonine + tRNA(thr) -> AMP + L-threonyl-tRNA(thr) + PPi | cytosol | 6.1.1.3 | TARS1 | -
MAR05149 | ATP + tRNA(trp) + tryptophan -> AMP + L-tryptophanyl-tRNA(trp) + PPi | cytosol | 6.1.1.2 | WARS1 | -
MAR05150 | ATP + tRNA(val) + valine -> AMP + L-valyl-tRNA(val) + PPi | cytosol | 6.1.1.9 | VARS1 | -

Genes: YARS1, AARS1, RARS1, NARS1, DARS1, CARS1, QARS1, EPRS1, GARS1, HARS1, IARS1, LARS1, KARS1, MARS1, FARSB, FARSA, SARS1, TARS1, WARS1, VARS1